KBase model GCF_001687565.2: Valine, leucine and isoleucine degradation
Organism: Planococcus antarcticus DSM 14505
21 reactions and 20 genes.
The model file names no subsystems; reactions are grouped by the subsystem or pathway that their identifiers have in BiGG, VMH, KEGG or MetaCyc, so a group may be only a fragment of its pathway.

reaction | equation | compartment | EC | gene rule | PMID
(2S,3S)-3-hydroxy-2-methylbutanoyl-CoA:NAD+ oxidoreductase | NAD + 2-methyl-3-hydroxy-butyryl-CoA ⇌ NADH + H+ + 2-Methylacetoacetyl-CoA | cytosol | 1.1.1.178, 1.1.1.35 | BBH88_RS06050 and BBH88_RS04320 | -
acetyl-CoA:propanoyl-CoA 2-C-acetyltransferase | Acetyl-CoA + Propionyl-CoA ⇌ CoA + 2-Methylacetoacetyl-CoA | cytosol | 2.3.1.16, 2.3.1.9 | BBH88_RS14695 or (BBH88_RS06055 and BBH88_RS11540) | -
2-methylpropanoyl-CoA:enzyme N6-(dihydrolipoyl)lysine S-(2-methylpropanoyl)transferase | Dihydrolipoamide + Isobutyryl-CoA ⇌ CoA + S-(2-Methylpropionyl)-dihydrolipoamide | cytosol | 2.3.1.168 | BBH88_RS08560 | -
rxn07431 | Lipoamide + 2-Methyl-1-hydroxypropyl-TPP ⇌ TPP + S-(2-Methylpropionyl)-dihydrolipoamide | cytosol | 1.2.4.4 | BBH88_RS08550 and BBH88_RS08555 | -
rxn07434 | TPP + H+ + 3MOP → CO2 + 2-Methyl-1-hydroxybutyl-TPP | cytosol | 1.2.4.4 | BBH88_RS08550 and BBH88_RS08555 | -
rxn07435 | Lipoamide + 2-Methyl-1-hydroxybutyl-TPP ⇌ TPP + S-(2-Methylbutanoyl)-dihydrolipoamide-E | cytosol | 1.2.4.4 | BBH88_RS08550 and BBH88_RS08555 | -
rxn07433 | Lipoamide + 3-Methyl-1-hydroxybutyl-TPP ⇌ TPP + S-(3-Methylbutanoyl)-dihydrolipoamide-E | cytosol | 1.2.4.4 | BBH88_RS08550 and BBH88_RS08555 | -
rxn07430 | TPP + H+ + 3-Methyl-2-oxobutanoate → CO2 + 2-Methyl-1-hydroxypropyl-TPP | cytosol | 1.2.4.4 | BBH88_RS08550 and BBH88_RS08555 | -
rxn07432 | TPP + H+ + 4MOP → CO2 + 3-Methyl-1-hydroxybutyl-TPP | cytosol | 1.2.4.4 | BBH88_RS08550 and BBH88_RS08555 | -
3-methylbutanoyl-CoA:enzyme N6-(dihydrolipoyl)lysine S-(3-methylbutanoyl)transferase | Dihydrolipoamide + Isovaleryl-CoA ⇌ CoA + S-(3-Methylbutanoyl)-dihydrolipoamide-E | cytosol | 2.3.1.168 | BBH88_RS08560 | -
(S)-2-methylbutanoyl-CoA:enzyme N6-(dihydrolipoyl)lysine S-(2-methylbutanoyl)transferase | Dihydrolipoamide + 2-Methylbutyryl-CoA ⇌ CoA + S-(2-Methylbutanoyl)-dihydrolipoamide-E | cytosol | 2.3.1.168 | BBH88_RS08560 | -
L-Isoleucine:2-oxoglutarate aminotransferase | 2-Oxoglutarate + L-Isoleucine ⇌ L-Glutamate + 3MOP | cytosol | 2.6.1.42 | BBH88_RS00650 and BBH88_RS17985 | -
L-Valine:2-oxoglutarate aminotransferase | 2-Oxoglutarate + L-Valine ⇌ L-Glutamate + 3-Methyl-2-oxobutanoate | cytosol | 2.6.1.42, 2.6.1.6 | BBH88_RS00650 and BBH88_RS17985 | -
L-Leucine:2-oxoglutarate aminotransferase | 2-Oxoglutarate + L-Leucine ⇌ L-Glutamate + 4MOP | cytosol | 2.6.1.42, 2.6.1.6, 2.6.1.67 | BBH88_RS00650 and BBH88_RS17985 | -
L-leucine:NAD+ oxidoreductase(deaminating) | H2O + NAD + L-Leucine ⇌ NADH + NH3 + H+ + 4MOP | cytosol | 1.4.1.9 | BBH88_RS08535 | -
L-Valine:NAD+ oxidoreductase(deaminating) | H2O + NAD + L-Valine ⇌ NADH + NH3 + H+ + 3-Methyl-2-oxobutanoate | cytosol | 1.4.1.-, 1.4.1.23, 1.4.1.9 | BBH88_RS08535 | -
(S)-3-Hydroxyisobutyryl-CoA hydro-lyase | H2O + Methacrylyl-CoA ⇌ (S)-3-Hydroxyisobutyryl-CoA | cytosol | 4.2.1.17 | BBH88_RS12335 and BBH88_RS07345 and BBH88_RS05775 | -
(2S,3S)-3-Hydroxy-2-methylbutanoyl-CoA hydro-liase | 2-methyl-3-hydroxy-butyryl-CoA ⇌ H2O + Tiglyl-CoA | cytosol | 4.2.1.17 | (BBH88_RS12335 and BBH88_RS07345 and BBH88_RS05775) or BBH88_RS06050 | -
Methylmalonyl-CoA epimerase | L-methylmalonyl-CoA ⇌ D-methylmalonyl-CoA | cytosol | 5.1.99.1 | BBH88_RS08590 | -
(R)-Methylmalonyl-CoA CoA-carbonylmutase | L-methylmalonyl-CoA ⇌ Succinyl-CoA | cytosol | 5.4.99.2 | BBH88_RS08570 and BBH88_RS14670 and BBH88_RS08565 | -
3-Methylcrotonoyl-CoA:carbon-dioxide ligase (ADP-forming) | ATP + H2CO3 + Dimethylacryloyl-CoA ⇌ ADP + Phosphate + H+ + 3-Methylglutaconyl-CoA | cytosol | 6.4.1.4 | BBH88_RS12320 and BBH88_RS12330 | -